De Novo Triacylglycerol Biosynthesis TG(i-20:0/i-24:0/20:0) (SMP0040688, PW041592)

Organism: Homo sapiens
Category: Metabolic

Description
A triglyceride (TG, triacylglycerol, TAG, or triacylglyceride) is an ester derived from glycerol and three fatty acids. Triglycerides are the main constituents of body fat in humans and other animals, as well as vegetable fat. They are also present in the blood to enable the bidirectional transference of adipose fat and blood glucose from the liver, and are a major component of human skin oils. (Wikipedia) De novo biosynthesis of triglycerides is also known as the phosphatidic acid pathway, and it is mainly associated with the liver and adipose tissue. All membrane-localized enzymes are coloured dark green in the image. First, dihydroxyacetone phosphate (or glycerone phosphate) from glycolysis is used by the cytosolic enzyme glycerol-3-phosphate dehydrogenase [NAD(+)] to synthesize sn-glycerol 3-phosphate. Second, the mitochondrial outer membrane enzyme glycerol-3-phosphate acyltransferase esterifies an acyl-group to the sn-1 position of sn-glycerol 3-phosphate to form 1-acyl-sn-glycerol 3-phosphate (lysophosphatidic acid or LPA). The next three steps are localized to the endoplasmic reticulum membrane. The enzyme 1-acyl-sn-glycerol-3-phosphate acyltransferase converts LPA into phosphatidic acid (1,2-diacyl-sn-glycerol 3-phosphate) by esterifying an acyl-group to the sn-2 position of the glycerol backbone. Next, magnesium-dependent phosphatidate phosphatase catalyzes the conversion of phosphatidic acid into diacylglycerol. Last, the enzyme diacylglycerol O-acyltransferase synthesizes triacylglycerol from diacylglycerol and a fatty acyl-CoA.

Proteins
Glycerol-3-phosphate acyltransferase 1, mitochondrial (GPAM, Q9HCL2); Glycerol-3-phosphate dehydrogenase [NAD(+)], cytoplasmic (GPD1, P21695); 1-acyl-sn-glycerol-3-phosphate acyltransferase alpha (AGPAT1, Q99943); Diacylglycerol O-acyltransferase 1 (DGAT1, O75907); Phosphatidate phosphatase LPIN1 (LPIN1, Q14693)

Metabolites
Coenzyme A; DG(i-20:0/i-24:0/0:0); Dihydroxyacetone phosphate; Eicosanoyl-CoA; Glycerol 3-phosphate; Hydrogen Ion; Isoeicosanoyl-CoA; Isotetracosanoyl-CoA; LPA(i-20:0/0:0); NAD; NADH; PA(i-20:0/i-24:0); Phosphate; TG(i-20:0/i-24:0/20:0); Water

Reactions and transport
1. NADH + Dihydroxyacetone phosphate + Hydrogen Ion => NAD + Glycerol 3-phosphate; enzyme: Glycerol-3-phosphate dehydrogenase [NAD(+)], cytoplasmic (GPD1)
2. Isoeicosanoyl-CoA + Glycerol 3-phosphate => Coenzyme A + LPA(i-20:0/0:0); enzyme: Glycerol-3-phosphate acyltransferase 1, mitochondrial (GPAM)
3. Isotetracosanoyl-CoA + LPA(i-20:0/0:0) => Coenzyme A + PA(i-20:0/i-24:0); enzyme: 1-acyl-sn-glycerol-3-phosphate acyltransferase alpha (AGPAT1)
4. PA(i-20:0/i-24:0) + Water => DG(i-20:0/i-24:0/0:0) + Phosphate; enzyme: Phosphatidate phosphatase LPIN1 (LPIN1)
5. Eicosanoyl-CoA + DG(i-20:0/i-24:0/0:0) => Coenzyme A + TG(i-20:0/i-24:0/20:0); enzyme: Diacylglycerol O-acyltransferase 1 (DGAT1)

Linked pathways
Glycolysis via Dihydroxyacetone phosphate

References
PMID 18238778, PMID 21873652, PMID 16214399, PMID 8944226, PMID 24549054, PMID 7772607, PMID 14702039, PMID 17974005